Exchange and demand reactions in an organism or community that the file does not name
Subsystem of SRR9275559.asm1 (Gibbons-Lab/2021_microbiome_course_data), a genome-scale metabolic model of an organism or community that the file does not name. It holds 233 reactions.

Boundary reactions, cytosol, leaves the system: 2-Octaprenyl-6-hydroxyphenol; P-Cresol; Lipoate (protein bound).
Boundary reactions, extracellular space, both ways: (S)-Propane-1,2-diol; 1,5-Diaminopentane; 2,5-diketo-D-gluconate; 2-Aminoethylphosphonate; 2-Dehydro-D-gluconate; N 2 methyl 3 5 dinitrophenyl 4 methyl 3 5 dinitroaniline; 2 methylpropanoic acid; 2-Phosphoglycolate; N N bis 3 5 dinitrotolyl amine; 3 methylbutanoic acid; 3-Oxoadipate; 4-Aminobutanoate; 4-Amino-5-hydroxymethyl-2-methylpyrimidine; 4-Hydroxy-benzyl alcohol; 4-Hydroxybenzoate; Trans 4 Hydroxy L proline; 5'-deoxyribose; L-alanine-L-glutamate; Alpha L Arabinan; L-Cysteate; 3 hydroxy 5Z 8Z tetradecedienic acid; D-Arabitol; L Arabinitol; Acetoacetate; Acetaldehyde; N-Acetyl-D-glucosamine; N-Acetyl-D-mannosamine; N-Acetylneuraminate; R Acetoin; Acetamide; Adenine; 2-Oxoglutarate; Beta-Alanine; Ala L asp L; Ala L glu L; D-Alanine; L-Alanine; D-Alanyl-D-alanine; N-Acetyl-D-glucosamine(anhydrous)N-Acetylmuramic acid; L-Arabinose; Alpha-L-Arabinan (3 subunits); Arbutin 6-phosphate; Arbutin; L-Arginine; L-Ascorbate; L-Asparagine; Arsenite; L-Aspartate; Beta Alaninamide; Biotin; Benzyl alcohol; Calcium; Cellobiose; Cys Gly; Choline; Chsterol c; N,N'-diacetylchitobiose; Citrate; Chloride; CO2; Carbon monoxide; Coenzyme A; Co2+; Creatine cytosol; L-Carnitine; Creatinine; Cytosine; Copper; L-Cysteine; Decanoate (n-C10:0); Dextrin; 4,5-dihydroxy-2,3-pentanedione; Deoxyribose; 1-deoxy-D-xylulose; Enterochelin; Ethanolamine; Fe2+; Iron (Fe3+); Fe(III)dicitrate; Ferrypyoverdine P putida KT2440 specific; Fe-enterobactin; Folate; D-Fructose; L-fuculose; Sn-Glycero-3-phosphocholine; Sn-Glycero-3-phosphoethanolamine; Glycerophosphoglycerol; Sn-Glycero-3-phospho-1-inositol; Glycerophosphoserine; Beta D-Galactose; D-Galactose; Galactomannan(n=4 repeat units mannose, alpha-1,4 man); Galactomannan(n=6 repeat units mannose, alpha-1,4 man); Galactitol; D-Glucosamine; Glycolaldehyde; D-Glucose; Alpha D-glucose; D-Glucarate; L-Glutamine; L-Glutamate; Beta-1,3/1,4-glucan (Barley, n=4, Glc beta1->3,4 Glc); Beta-1,3/1,4-glucan (Barley, n=6, Glc beta1->3,4 Glc); Glutarate; Gly asn L; Gly asp L; Glycine; Gly glu L; Gly pro L C7H12N2O3; D-Glyceraldehyde; Glycine betaine; Glycerol 3-phosphate; Glycerol; Glycolate; Reduced glutathione; Guanine; H2O; Hydrogen sulfide; H+; Bicarbonate; Hexanesulfonate; 3-[(3aS,4S,5R,7aS)-5-hydroxy-7a-methyl-1-oxo-octahydro-1H-indene-4-carboxylate; L-Histidine; L-Homoserine; Hexanoate (n-C6:0); Hypoxanthine; Isobutanol; Isocitrate; L-Isoleucine; Indole 3 acetate; Myo-Inositol; Iron bound extracellular staphyloferrin A; Iron bound extracellular staphyloferrin B; Potassium; Lactose; L-Leucine; Lipoate; Laminaribiose; L-Lysine; D-Malate; L-Malate; Maltose; Maltoheptaose; Maltohexaose; Maltotriose; Maltotetraose; D-Mannose; Mannobiose (beta-1,4); Mannotriose (beta-1,4); Melibiose.
Boundary reactions, extracellular space, both ways: Methanol; Met L ala L C8H16N2O3S; D-Methionine; L-Methionine; L methionine R oxide; L Methionine S oxide; L-methionine-R-sulfoxide; L-Methionine Sulfoxide; Magnesium; S-Methyl-L-methionine; Manganese; D-Mannitol; Molybdate; Methanesulfonate; Nicotinamide; Ammonium; Nitrite; Nitrate; O2; Octanoate (n-C8:0); Ornithine; Oxalate; Phenylacetaldehyde; Phenylethyl alcohol; Phenethylamine; L-Phenylalanine; Protoheme; Phosphate; Propionate (n-C3:0); Propanoyl phosphate; Diphosphate; L-Proline; Proline-histidine-glutamine tripeptide; Putrescine; Pyoverdine P putida specific; Raffinose; Ribitol; D-Ribose; Riboflavin C17H20N4O6; L-Rhamnose; Sulfur; Salmochelin-S4; Salmochelin-S4-Fe-III; D-Sorbitol; Selenate; D-Serine; L-Serine; Serine-glutamine-glycine tripeptide; Shikimate; Selenite; Sulfite; Sulfate; Spermidine; Staphyloferrin A; Staphyloferrin B; Succinate; Sucrose; L-tartrate; Taurine; Tetrathionate; Thiamin; L-Threonine; Thymine; 2 4 6 Trinitrotoluene; Trehalose; L-Tryptophan; Thiosulfate; L-Tyrosine; Undecaprenyl diphosphate; Undecaprenyl phosphate; Uracil; Urate; Urea; L-Valine; Xanthine; Xylotriose; D-Xylose; Xylan (4 backbone units, 1 glcur side chain); Xylobiose; Zinc.